2702.169 (emmamglass/bacterialvaginosis_interactions), a genome-scale metabolic model of Gardnerella vaginalis: subsystems with one or two reactions
The model file names no subsystems; reactions are grouped by the subsystem or pathway that their identifiers have in BiGG, VMH, KEGG or MetaCyc, so a group may be only a fragment of its pathway.
Gene identifiers with a prefix, such as sff:FOB90_08355, appear to be sequence matches in KEGG and can belong to other species.

Tryptophan metabolism
1. Acetyl-CoA:aralkylamine N-acetyltransferase, EC 2.3.1.87
   Serotonin + Acetyl-CoA => N-Acetylserotonin + CoA + H+  (cytosol)
   Genes: sff:FOB90_08355
2. Indole Acetamide Hydrolase, EC 3.5.1.4
   Indole-3-acetamide + H2O => Indoleacetate + NH3  (cytosol)
   Genes: vei:Veis_0353 or lagg:B0E33_10030

Glycosphingolipid biosynthesis - ganglio series
1. N-Acetyl-D-galactosaminyl-(N-acetylneuraminyl)-D-galactosyl-D- glucosylceramide N-acetylhexosaminohydrolase, EC 3.2.1.52
   GM2 + H2O <=> N-Acetyl-beta-D-galactosamine + GM3  (cytosol)
   Genes: gdj:Gdia_1396 or air:NCTC12972_01135 or acel:acsn021_26320 or vig:BKP57_05100

cyanate degradation
1. Carbonic acid hydro-lyase, EC 4.2.1.1
   H2CO3 + H+ <=> H2O + CO2  (cytosol)
   Genes: gvg:HMPREF0421_20156

Cyanoamino acid metabolism
1. (R)-Prunasin beta-D-glucohydrolase, EC 3.2.1.118
   H2O + (R)-Prunasin <=> Mandelonitrile + ALPHA-D-GLUCOSE  (cytosol)
   Genes: now:GBF35_11770 or noa:BKM31_32915
2. amygdalin beta-glucosidase, EC 3.2.1.117
   (R)-Prunasin + ALPHA-D-GLUCOSE <=> (R)-Amygdalin + H2O  (cytosol)
   Genes: now:GBF35_11770 or noa:BKM31_32915

Phenylpropanoid biosynthesis
1. Beta-D-Glucosyl-2-Coumarinate Glucohydrolase, EC 3.2.1.21
   beta-D-Glucosyl-2-coumarinate + H2O <=> 2-Coumarinate + beta-D-Glucose  (cytosol)
   Genes: now:GBF35_11770 or noa:BKM31_32915

S-methyl-5'-thioadenosine degradation III
1. S-Methyl-5'-Thioadenosine Amidohydrolase, EC 3.5.4.31
   H2O + H+ + 5-Methylthioadenosine <=> 5'-Deoxy-5'-methylthioinosine + NH3  (cytosol)
   Genes: ddl:Desdi_2652

Styrene degradation
1. Acrylamidase, EC 3.5.1.4
   Acrylamide + H2O => Acrylate + NH3  (cytosol)
   Genes: vei:Veis_0353 or lagg:B0E33_10030

Ascorbate and aldarate metabolism
1. rxn07486, EC 2.7.1.69
   L-Ascorbate + Protein N-pros-phosphohistidine <=> L-Ascorbate 6-phosphate + Protein histidine  (cytosol)
   Genes: gvh:HMPREF9231_0676

Chloroalkane and chloroalkene degradation
1. cis-3-Chloro-2-propene-1-ol:NAD+ oxidoreductase, EC 1.1.1.1
   cis-3-Chloro-2-propene-1-ol + NAD <=> cis-3-Chloroallyl aldehyde + NADH + H+  (cytosol)
   Genes: gvh:HMPREF9231_0240 or gvg:HMPREF0421_20841
2. Reduced Ferredoxin:Acetylene Oxidoreductase (Atp-Hydrolysing), EC 1.18.6.1
   Ethyne + H2O + ATP + H+ + Reducedferredoxin <=> Ethylene + ADP + Phosphate + Oxidizedferredoxin  (cytosol)
   Genes: cyp:PCC8801_1785

Naphthalene degradation
1. Alcohol:Nad+ Oxidoreductase, EC 1.1.1.1
   (2-Naphthyl)methanol + NAD <=> 2-Naphthaldehyde + NADH + H+  (cytosol)
   Genes: gvh:HMPREF9231_0240 or gvg:HMPREF0421_20841
2. 1-Hydroxymethylnaphthalene:Nad+ Oxidoreductase, EC 1.1.1.1
   1-Naphthalenemethanol + NAD <=> 1-Naphthaldehyde + NADH + H+  (cytosol)
   Genes: gvh:HMPREF9231_0240 or gvg:HMPREF0421_20841

Fatty Acid Degradation
1. primary_alcohol:NAD+ oxidoreductase, EC 1.1.1.1, 1.1.1.71
   1-Alcohol + NAD <=> RCHO + NADH + H+  (cytosol)
   Genes: gvh:HMPREF9231_0240 or gvg:HMPREF0421_20841
2. Acetyl-Coa C-Acyltransferase, Putative / 3-Ketoacyl-Coa Thiolase, Putative, EC 2.3.1.9
   2 Acetyl-CoA <=> CoA + Acetoacetyl-CoA  (cytosol)
   Genes: gvg:HMPREF0421_21107

Butanoate metabolism
1. butanal dehydrogenase, EC 1.2.1.10, 1.2.1.57, 1.2.1.87
   Butanal + NAD + CoA <=> Butyryl-CoA + NADH + H+  (cytosol)
   Genes: gvh:HMPREF9231_0240
2. 4-Hydroxybutanoate:NAD+ oxidoreductase, EC 1.1.1.61, 1.2.1.16
   4-Oxobutanoate + NADH + H+ <=> 4-Hydroxybutanoate + NAD  (cytosol)
   Genes: gvh:HMPREF9231_0570

Aminoacyl-tRNA biosynthesis
1. Glu-Trna(Gln):L-Glutamine Amido-Ligase(Adp-Forming), EC 6.3.5.7
   Glu-tRNA(Gln) + H2O + ATP + L-Glutamine <=> Gln-tRNA(Gln) + ADP + Phosphate + L-Glutamate + H+  (cytosol)
   Genes: gvh:HMPREF9231_1345 or gvh:HMPREF9231_1346 or nac:AQV86_03005 or gvg:HMPREF0421_20065
2. Asp-tRNA(Asn):L-glutamine amido-ligase (ADP-forming), EC 6.3.5.6
   Asn-tRNA(Asn) + ADP + Phosphate + L-Glutamate + 2 H+ <=> Asp-tRNA(Asn) + H2O + ATP + L-Glutamine  (cytosol)
   Genes: gvh:HMPREF9231_1345 or gvh:HMPREF9231_1346 or nac:AQV86_03005 or gvg:HMPREF0421_20065

lactose degradation II
1. 3-Ketolactose Hydrolase, EC 3.2.1.23
   3-Ketolactose + H2O <=> 3-Keto-beta-D-galactose + beta-D-Glucose  (cytosol)
   Genes: lrs:PX52LOC_03356 or alus:STSP2_02529 or gvh:HMPREF9231_1385

Glutathione metabolism
1. Cytosol Aminopeptidase, EC 3.4.11.1, 3.4.11.2, 3.4.11.23
   R-S-Cysteinylglycine + H2O <=> R-S-Alanine + Glycine  (cytosol)
   Genes: gvg:HMPREF0421_21190
2. L-cysteinylglycine dipeptidase, EC 3.4.11.1, 3.4.11.2, 3.4.11.23
   Cys-Gly + H2O <=> L-Cysteine + Glycine  (cytosol)
   Genes: gvg:HMPREF0421_21190

enterobacterial common antigen biosynthesis
1. Udp-N-Acetyl-D-Glucosamine:Undecaprenyl-Phosphate N-Acetyl-D-Glucosamine Phosphotransferase, EC 2.7.8.33
   Undecaprenylphosphate + UDP-N-acetylglucosamine <=> Undecaprenyl diphospho N-acetyl-glucosamine + UMP  (cytosol)
   Genes: gvg:HMPREF0421_20944

ribose phosphorylation
1. D-Ribose Pyranase, EC 5.-.-.-, 5.4.99.-, 5.4.99.62
   Ribose <=> beta-D-Ribofuranose  (cytosol)
   Genes: gvg:HMPREF0421_20201

molybdenum cofactor biosynthesis
1. ATP:molybdopterin adenylyltransferase, EC 2.7.7.75
   Molybdopterin + ATP <=> 5'-O-{[({[(5aR,8R,9aR)-2-amino-4-oxo-6-sulfanyl-7-sulfido-3,5,5a,8,9a,10-hexahydro-4H-pyrano[3,2-g]pteridin-8-yl]methoxy}phosphinato)oxy]phosphinato}adenosine + PPi  (cytosol)
   Genes: bbay:A4V04_07180
2. Adenylyl-Molybdopterin:Molybdate Molybdate Transferase (Amp-Forming), EC 2.10.1.1
   Molybdate + 5'-O-{[({[(5aR,8R,9aR)-2-amino-4-oxo-6-sulfanyl-7-sulfido-3,5,5a,8,9a,10-hexahydro-4H-pyrano[3,2-g]pteridin-8-yl]methoxy}phosphinato)oxy]phosphinato}adenosine + H+ <=> Mo-molybdopterin + H2O + AMP  (cytosol)
   Genes: iva:Isova_2221 or lxl:KDY119_02433 or aai:AARI_04680

Retinol metabolism
1. Retinol Dehydrogenase, EC 1.1.1.1, 1.1.1.105
   Retinol + NAD <=> Retinal + NADH + H+  (cytosol)
   Genes: gvg:HMPREF0421_20841

Synthesis and degradation of ketone bodies
1. Hydroxymethylglutaryl Coa Synthase, Mitochondrial, EC 2.3.3.10, 4.1.3.5
   Acetoacetyl-CoA + H2O + Acetyl-CoA => CoA + H+ + HMG-CoA  (cytosol)
   Genes: gvg:HMPREF0421_21109

superpathway of seleno-compound metabolism
1. O3-Acetyl-L-serine acetate-lyase (adding hydrogen sulfide), EC 2.5.1.47
   O-Acetyl-L-serine + Selenide <=> Selenocysteine + Acetate  (cytosol)
   Genes: gvh:HMPREF9231_0553 or pfla:Pflav_073950

Histidine metabolism
1. 5-Amino-2-oxopentanoate:2-oxoglutarate aminotransferase, EC 2.6.1.9
   imidazole acetol-phosphate + L-Glutamate <=> L-histidinol-phosphate + 2-Oxoglutarate  (cytosol)
   Genes: gvh:HMPREF9231_0222

glycerol degradation V
1. Phosphoenolpyruvate:glycerone phosphotransferase, EC 2.7.1.121
   Glycerone + Phosphoenolpyruvate => Pyruvate + Glycerone-phosphate  (cytosol)
   Genes: labt:FIU93_29430

D-Alanine metabolism
1. ALAR, EC 5.1.1.1
   L-Alanine <=> D-Alanine  (cytosol)
   Genes: rrs:RoseRS_2559 or coa:DR71_1499 or gvg:HMPREF0421_20911 or ain:Acin_1813
2. ALAALAr, EC 6.3.2.4
   ATP + 2 D-Alanine => ADP + Phosphate + H+ + Ala-Ala  (cytosol)
   Genes: gvh:HMPREF9231_1243

Limonene and pinene degradation
1. 4-isopropenyl-7-methyloxepan-2-one lactonohydrolase, EC 3.1.1.83
   (4S,7R)-4-Isopropenyl-7-methyl-2-oxo-oxepanone + H2O => (3S)-6-Hydroxy-3-isopropenyl-heptanoate + H+  (cytosol)
   Genes: lmoi:VV02_08280

Caprolactam degradation
1. epsilon-Caprolactone lactonohydrolase, EC 3.1.1.-, 3.1.1.17
   2-Oxepanone + H2O => 6-Hydroxyhexanoate + H+  (cytosol)
   Genes: lmoi:VV02_08280

Biotin metabolism
1. Biotin:CoA ligase (AMP-forming), EC 6.2.1.11, 6.3.4.10, 6.3.4.11
   BIOT + ATP => Biotinyl-5-AMP + PPi  (cytosol)
   Genes: gvh:HMPREF9231_1192 or dga:DEGR_01000
2. Biotinyl-5'-AMP:apo-[carboxylase] ligase (AMP-forming), EC 6.3.4.10, 6.3.4.11, 6.3.4.15
   Apo-[carboxylase] + Biotinyl-5-AMP <=> AMP + 2 H+ + Holo-[carboxylase]  (cytosol)
   Genes: gvh:HMPREF9231_1192 or dga:DEGR_01000

Steroid hormone biosynthesis
1. Estrone 3-sulfate sulfohydrolase, EC 3.1.6.1, 3.1.6.2
   Estrone 3-sulfate + H2O => Estrone + Sulfate + H+  (cytosol)
   Genes: vir:X953_15095

Inositol phosphate metabolism
1. 1D-myo-Inositol 1-phosphate phosphohydrolase, EC 3.1.3.25
   Inositol 1-phosphate + H2O => L-Inositol + Phosphate  (cytosol)
   Genes: gvg:HMPREF0421_20796
2. 1D-myo-Inositol 4-phosphate phosphohydrolase, EC 3.1.3.25
   Inositol 4-phosphate + H2O => Phosphate + L-Inositol  (cytosol)
   Genes: gvg:HMPREF0421_20796

Butirosin and neomycin biosynthesis
1. FMN reductase, EC 1.5.1.-, 1.5.1.29, 1.5.1.38
   NADPH + FMN + H+ <=> FMNH2 + NADP  (cytosol)
   Genes: gvh:HMPREF9231_0112

Sulfur metabolism
1. alkanesulfonate, reduced-FMN:oxygen oxidoreductase, EC 1.14.14.5
   Alkanesulfonate + O2 + FMNH2 <=> H2O + FMN + Sulfite + RCHO  (cytosol)
   Genes: pam:PANA_1376

phenazine-1-carboxylate biosynthesis
1. (2S)-2-Amino-4-Deoxychorismate:L-Glutamate Aminotransferase, EC 2.6.1.86
   L-Glutamine + Chorismate <=> 2-amino-2-deoxyisochorismic acid + L-Glutamate  (cytosol)
   Genes: mste:MSTE_00260

Biosynthesis of ansamycins
1. 1-deoxy-1-imino-D-erythrose 4-phosphate synthase, EC 2.2.1.1
   Aminofructose 6-phosphate + ribose-5-phosphate <=> Iminoerythrose 4-phosphate + Sedoheptulose7-phosphate  (cytosol)
   Genes: gvh:HMPREF9231_0780 or apv:Apar_0129

Fatty acid elongation
1. Acetyl-Coa C-Acyltransferase, Putative / 3-Ketoacyl-Coa Thiolase, Putative, EC 2.3.1.16, 2.3.1.9
   Acetyl-CoA + Butyryl-CoA <=> 3-Oxohexanoyl-CoA + CoA  (cytosol)
   Genes: gvg:HMPREF0421_21107

Biosynthesis of unsaturated fatty acids
1. rxn07573, EC 1.1.1.-
   3-Oxostearoyl-CoA + NADPH + H+ <=> 3-Hydroxystearoyl-CoA + NADP  (cytosol)
   Genes: gvh:HMPREF9231_0565

base-degraded thiamine salvage
1. 4-amino-5-aminomethyl-2-methylpyrimidine aminohydrolase, EC 3.5.99.2
   NH3 + Toxopyrimidine => (4-amino-2-methylpyrimidin-5-yl)methanaminium + H2O + H+  (cytosol)
   Genes: gvh:HMPREF9231_0569

Chlorocyclohexane and chlorobenzene degradation
1. Chloroacetic acid halidohydrolase, EC 3.8.1.2, 3.8.1.3
   Chloroacetic acid + H2O <=> H+ + Cl- + Glycolate  (cytosol)
   Genes: gvg:HMPREF0421_20683

fructoselysine and psicoselysine degradation
1. rxn11510, EC 2.7.1.-, 2.7.1.218
   fructoselysine + ATP <=> Fructoselysine 6-phosphate + ADP + H+  (cytosol)
2. R08125, EC 3.5.-.-
   H2O + Fructoselysine 6-phosphate <=> L-Lysine + beta-D-Glucose 6-phosphate  (cytosol)

L-proline biosynthesis II (from arginine)
1. Citrullinase, EC 3.5.1.20
   H2O + 2 H+ + Citrulline <=> CO2 + NH3 + Ornithine  (cytosol)

Carotenoid biosynthesis
1. 4,4'-Diapophytoene:Fad Oxidoreductase, EC 1.3.8.o
   3 FADH2 + 4,4'-Diaponeurosporene => Dehydrosqualene + 3 FAD  (cytosol)
2. 4,4'-Diapophytoene:Fad Oxidoreductase, EC 1.3.8.2
   Dehydrosqualene => 4,4'-Diaponeurosporene + 6 H+  (cytosol)

superpathway of phospholipid biosynthesis I (bacteria)
1. Rxnqt-4383.M, EC 2.3.1.15
   strcoa + Glycerol-3-phosphate <=> 1-octadecanoyl-sn-glycerol 3-phosphate + CoA  (cytosol)

archaetidylserine and archaetidylethanolamine biosynthesis
1. rxn45744_c
   16 Oxidized-ferredoxins + (2S)-2,3-bis{[(3R,7R,11R)-3,7,11,15-tetramethylhexadecyl]oxy}propyl phosphate <=> 2,3-Bis-O-(geranylgeranyl)glycerol 1-phosphate + 16 Reduced-ferredoxins + 16 H+  (cytosol)
2. rxn46348_c, EC 1.3.1.101
   8 NAD(P)+ + (2S)-2,3-bis{[(3R,7R,11R)-3,7,11,15-tetramethylhexadecyl]oxy}propyl phosphate <=> 8 NADH-P-OR-NOP + 8 H+ + 2,3-Bis-O-(geranylgeranyl)glycerol 1-phosphate  (cytosol)

pyoverdine I biosynthesis
1. RXN-11126
   2 N5-formyl-N5-hydroxy-L-ornithine + L-2,4-Diaminobutyrate + L-Glutamate + L-Lysine + L-Arginine + 2 L-Serine + L-Tyrosine + 2 L-Threonine <=> ferribactin + 12 H2O  (cytosol)
2. rxn42091_c
   11 ATP + L-Glutamate + L-Lysine + L-Arginine + 2 L-Serine + L-Tyrosine + 2 L-Threonine + L-2,4-Diaminobutyrate + 2 N5-formyl-N5-hydroxy-L-ornithine <=> H2O + 11 PPi + 11 AMP + 22 H+ + ferribactin  (cytosol)

assimilatory sulfate reduction II
1. SULFITE-REDUCTASE-FERREDOXIN-RXN, EC 1.8.7.1
   3 H2O + H2S + 6 Oxidized-ferredoxins <=> 6 H+ + Sulfite + 6 Reduced-ferredoxins  (cytosol)

indole-3-acetate degradation
1. Anthranilate Hydroxylase, EC 1.14.12.1
   O2 + 3 H+ + Anthranilate + NADH-P-OR-NOP <=> CO2 + NH3 + Catechol + NAD(P)+  (cytosol)

superpathway of ergosterol biosynthesis I
1. squalene synthase, EC 2.5.1.21
   2 Farnesyldiphosphate + NADH-P-OR-NOP <=> Supraene + 2 PPi + H+ + NAD(P)+  (cytosol)

hypotaurine degradation
1. rxn42436_c, EC 2.6.1.77
   Pyruvate + Hypotaurine <=> 2-sulfinoacetaldehyde + L-Alanine  (cytosol)
2. rxn44232_c
   2-sulfinoacetaldehyde + H2O <=> Acetaldehyde + Sulfite  (cytosol)

L-methionine biosynthesis IV (archaea)
1. rxn41427_c, EC 2.8.1.m
   3 H+ + H2S + L-Aspartate4-semialdehyde + 2 Reduced-ferredoxins <=> H2O + Homocysteine + 2 Oxidized-ferredoxins  (cytosol)

cellulose degradation I (cellulosome)
1. rxn46555_c
   3 H2O + Cellotetraose <=> 4 D-Glucose  (cytosol)

poly(ribitol phosphate) wall teichoic acid biosynthesis I (B. subtilis)
1. Udp-N-Acetyl-D-Mannosamine:N-Acetyl-Beta-D-Glucosaminyldiphosphoundecaprenol Beta-1,4-N-Acetylmannosaminyltransferase, EC 2.4.1.187
   Undecaprenyl diphospho N-acetyl-glucosamine + UDP-N-acetyl-D-mannosamine <=> N-Acetyl-beta-D-mannosaminyl-1,4-N-acetyl-D- glucosaminyldiphosphoundecaprenol + UDP  (cytosol)

hydrogen production I
1. bifurcating [FeFe] hydrogenase, EC 1.12.1.4
   NAD + 2 H2 + 2 Oxidized-ferredoxins <=> NADH + 3 H+ + 2 Reduced-ferredoxins  (cytosol)

iron reduction and absorption
1. RXN-9458.ce
   2 Fe2+ [extracellular] <=> 2 Fe2+ [cytosol]